# Ribosome biogenesis in eukaryotes - Pantoea sp. PSNIH2
KEGG pathway panp03008
Organism: Pantoea sp. PSNIH2 (Prokaryotes > Bacteria > Enterobacteria > Pantoea)
The steps and any description are KEGG's general ones. This genome's genes are matched to them by orthology.
Class: Genetic Information Processing > Translation

Ribosomes are the cellular factories responsible for making proteins. In eukaryotes, ribosome biogenesis involves the production and correct assembly of four rRNAs and about 80 ribosomal proteins. It requires hundreds of factors not present in the mature particle. In the absence of these proteins, ribosome biogenesis is stalled and cell growth is terminated even under optimal growth conditions. The primary pre-rRNA transcript is assembled into the 90S pre-ribosome, which contains both 40S and 60S assembly factors. Within this complex, the pre-rRNA is cleaved. pre-60S ribosomes are subjected to several sequential processing steps in the nucleoplasm involving numerous assembly intermediates before it is exported to the cytoplasm and matured into the 60S ribosomal subunit. The pre-40S ribosome is matured to the small ribosomal subunit in the cytoplasm by cleavage.

Genes:
* rnc (PSNIH2_03030): ribonuclease III [K03685; EC 3.1.26.3]
* PSNIH2_00480: oligoribonuclease [K13288; EC 3.1.-.-]
